# Fatty acid metabolism - Nostoc sp. UHCC 0302
KEGG pathway nosz01212
Organism: Nostoc sp. UHCC 0302 (Prokaryotes > Bacteria > Cyanobacteriota > Nostoc)
Projected from a reference pathway through KEGG orthologs, so not all of it need apply to this organism.
Only part of this genome's gene assignments is listed here.
Class: Pathway map

Fatty acid biosynthesis, elongation (module M00083, complete in this genome)
(1) Acetyl-[acyl-carrier protein] + Malonyl-[acyl-carrier protein] => Acetoacetyl-[acp]. Acetyl-[acyl-carrier protein] + Malonyl-[acyl-carrier protein] <=> Acetoacetyl-[acp] + CO2 + Acyl-carrier protein (R04355, EC 2.3.1.179). Catalysed by 3-oxoacyl-[acyl-carrier-protein] synthase II: fabF (WKK05_20780).
(2) Acetoacetyl-[acp] => (3R)-3-Hydroxybutanoyl-[acyl-carrier protein]. (3R)-3-Hydroxybutanoyl-[acyl-carrier protein] + NADP+ <=> Acetoacetyl-[acp] + NADPH + H+ (R04533, EC 1.1.1.100). Catalysed by 3-oxoacyl-[acyl-carrier protein] reductase: WKK05_30655.
(3) (3R)-3-Hydroxybutanoyl-[acyl-carrier protein] => But-2-enoyl-[acyl-carrier protein]. Reaction R04428.
(4) But-2-enoyl-[acyl-carrier protein] => Butyryl-[acp]. Butyryl-[acp] + NAD+ <=> But-2-enoyl-[acyl-carrier protein] + NADH + H+ (R04429, EC 1.3.1.9). Catalysed by enoyl-[acyl-carrier protein] reductase I: fabI (WKK05_19755). Alternatively: Butyryl-[acp] + NADP+ <=> But-2-enoyl-[acyl-carrier protein] + NADPH + H+ (R04430, EC 1.3.1.10). Catalysed by enoyl-[acyl-carrier protein] reductase I: fabI.
(5) Butyryl-[acp] + Malonyl-[acyl-carrier protein] => 3-Oxohexanoyl-[acp]. Butyryl-[acp] + Malonyl-[acyl-carrier protein] <=> 3-Oxohexanoyl-[acp] + CO2 + Acyl-carrier protein (R04952, EC 2.3.1.179). Catalysed by 3-oxoacyl-[acyl-carrier-protein] synthase II: fabF.
(6) 3-Oxohexanoyl-[acp] => (3R)-3-Hydroxyhexanoyl-[acyl-carrier protein]. (3R)-3-Hydroxyhexanoyl-[acyl-carrier protein] + NADP+ <=> 3-Oxohexanoyl-[acp] + NADPH + H+ (R04953, EC 1.1.1.100). Catalysed by 3-oxoacyl-[acyl-carrier protein] reductase: WKK05_30655.
(7) (3R)-3-Hydroxyhexanoyl-[acyl-carrier protein] => trans-Hex-2-enoyl-[acp]. Reaction R04954.
(8) trans-Hex-2-enoyl-[acp] => Hexanoyl-[acp]. Hexanoyl-[acp] + NAD+ <=> trans-Hex-2-enoyl-[acp] + NADH + H+ (R04955, EC 1.3.1.9). Catalysed by enoyl-[acyl-carrier protein] reductase I: fabI. Alternatively: Hexanoyl-[acp] + NADP+ <=> trans-Hex-2-enoyl-[acp] + NADPH + H+ (R04956, EC 1.3.1.10). Catalysed by enoyl-[acyl-carrier protein] reductase I: fabI.
(9) Hexanoyl-[acp] + Malonyl-[acyl-carrier protein] => 3-Oxooctanoyl-[acp]. Hexanoyl-[acp] + Malonyl-[acyl-carrier protein] <=> 3-Oxooctanoyl-[acp] + CO2 + Acyl-carrier protein (R04957, EC 2.3.1.179). Catalysed by 3-oxoacyl-[acyl-carrier-protein] synthase II: fabF.
(10) 3-Oxooctanoyl-[acp] => (3R)-3-Hydroxyoctanoyl-[acyl-carrier protein]. (3R)-3-Hydroxyoctanoyl-[acyl-carrier protein] + NADP+ <=> 3-Oxooctanoyl-[acp] + NADPH + H+ (R04536, EC 1.1.1.100). Catalysed by 3-oxoacyl-[acyl-carrier protein] reductase: WKK05_30655.
(11) (3R)-3-Hydroxyoctanoyl-[acyl-carrier protein] => trans-Oct-2-enoyl-[acp]. Reaction R04537.
(12) trans-Oct-2-enoyl-[acp] => Octanoyl-[acp]. Octanoyl-[acp] + NAD+ <=> trans-Oct-2-enoyl-[acp] + NADH + H+ (R04958, EC 1.3.1.9). Catalysed by enoyl-[acyl-carrier protein] reductase I: fabI. Alternatively: Octanoyl-[acp] + NADP+ <=> trans-Oct-2-enoyl-[acp] + NADPH + H+ (R04959, EC 1.3.1.10). Catalysed by enoyl-[acyl-carrier protein] reductase I: fabI.
(13) Octanoyl-[acp] + Malonyl-[acyl-carrier protein] => 3-Oxodecanoyl-[acp]. Octanoyl-[acp] + Malonyl-[acyl-carrier protein] <=> 3-Oxodecanoyl-[acp] + CO2 + Acyl-carrier protein (R04960, EC 2.3.1.179). Catalysed by 3-oxoacyl-[acyl-carrier-protein] synthase II: fabF.
(14) 3-Oxodecanoyl-[acp] => (3R)-3-Hydroxydecanoyl-[acyl-carrier protein]. (3R)-3-Hydroxydecanoyl-[acyl-carrier protein] + NADP+ <=> 3-Oxodecanoyl-[acp] + NADPH (R04534, EC 1.1.1.100). Catalysed by 3-oxoacyl-[acyl-carrier protein] reductase: WKK05_30655.
(15) (3R)-3-Hydroxydecanoyl-[acyl-carrier protein] => trans-Dec-2-enoyl-[acp]. Reaction R04535.
(16) trans-Dec-2-enoyl-[acp] => Decanoyl-[acp]. Decanoyl-[acp] + NAD+ <=> trans-Dec-2-enoyl-[acp] + NADH + H+ (R04961, EC 1.3.1.9). Catalysed by enoyl-[acyl-carrier protein] reductase I: fabI. Alternatively: Decanoyl-[acp] + NADP+ <=> trans-Dec-2-enoyl-[acp] + NADPH + H+ (R04962, EC 1.3.1.10). Catalysed by enoyl-[acyl-carrier protein] reductase I: fabI.
(17) Decanoyl-[acp] + Malonyl-[acyl-carrier protein] => 3-Oxododecanoyl-[acp]. Decanoyl-[acp] + Malonyl-[acyl-carrier protein] <=> 3-Oxododecanoyl-[acp] + CO2 + Acyl-carrier protein (R04963, EC 2.3.1.179). Catalysed by 3-oxoacyl-[acyl-carrier-protein] synthase II: fabF.
(18) 3-Oxododecanoyl-[acp] => (3R)-3-Hydroxydodecanoyl-[acyl-carrier protein]. (3R)-3-Hydroxydodecanoyl-[acyl-carrier protein] + NADP+ <=> 3-Oxododecanoyl-[acp] + NADPH + H+ (R04964, EC 1.1.1.100). Catalysed by 3-oxoacyl-[acyl-carrier protein] reductase: WKK05_30655.
(19) (3R)-3-Hydroxydodecanoyl-[acyl-carrier protein] => trans-Dodec-2-enoyl-[acp]. Reaction R04965.
(20) trans-Dodec-2-enoyl-[acp] => Dodecanoyl-[acyl-carrier protein]. Dodecanoyl-[acyl-carrier protein] + NAD+ <=> trans-Dodec-2-enoyl-[acp] + NADH + H+ (R04724, EC 1.3.1.9). Catalysed by enoyl-[acyl-carrier protein] reductase I: fabI. Alternatively: Dodecanoyl-[acyl-carrier protein] + NADP+ <=> trans-Dodec-2-enoyl-[acp] + NADPH + H+ (R04725, EC 1.3.1.10). Catalysed by enoyl-[acyl-carrier protein] reductase I: fabI.
(21) Dodecanoyl-[acyl-carrier protein] + Malonyl-[acyl-carrier protein] => 3-Oxotetradecanoyl-[acp]. Dodecanoyl-[acyl-carrier protein] + Malonyl-[acyl-carrier protein] <=> 3-Oxotetradecanoyl-[acp] + CO2 + Acyl-carrier protein (R04726, EC 2.3.1.179). Catalysed by 3-oxoacyl-[acyl-carrier-protein] synthase II: fabF.
(22) 3-Oxotetradecanoyl-[acp] => (3R)-3-Hydroxytetradecanoyl-[acyl-carrier protein]. (3R)-3-Hydroxytetradecanoyl-[acyl-carrier protein] + NADP+ <=> 3-Oxotetradecanoyl-[acp] + NADPH + H+ (R04566, EC 1.1.1.100). Catalysed by 3-oxoacyl-[acyl-carrier protein] reductase: WKK05_30655.
(23) (3R)-3-Hydroxytetradecanoyl-[acyl-carrier protein] => trans-Tetradec-2-enoyl-[acp]. Reaction R04568.
(24) trans-Tetradec-2-enoyl-[acp] => Tetradecanoyl-[acp]. Tetradecanoyl-[acp] + NAD+ <=> trans-Tetradec-2-enoyl-[acp] + NADH + H+ (R04966, EC 1.3.1.9). Catalysed by enoyl-[acyl-carrier protein] reductase I: fabI. Alternatively: Tetradecanoyl-[acp] + NADP+ <=> trans-Tetradec-2-enoyl-[acp] + NADPH + H+ (R04967, EC 1.3.1.10). Catalysed by enoyl-[acyl-carrier protein] reductase I: fabI.
(25) Tetradecanoyl-[acp] + Malonyl-[acyl-carrier protein] => 3-Oxohexadecanoyl-[acp]. Tetradecanoyl-[acp] + Malonyl-[acyl-carrier protein] <=> 3-Oxohexadecanoyl-[acp] + CO2 + Acyl-carrier protein (R04968, EC 2.3.1.179). Catalysed by 3-oxoacyl-[acyl-carrier-protein] synthase II: fabF.
(26) 3-Oxohexadecanoyl-[acp] => (3R)-3-Hydroxypalmitoyl-[acyl-carrier protein]. (3R)-3-Hydroxypalmitoyl-[acyl-carrier protein] + NADP+ <=> 3-Oxohexadecanoyl-[acp] + NADPH + H+ (R04543, EC 1.1.1.100). Catalysed by 3-oxoacyl-[acyl-carrier protein] reductase: WKK05_30655.
(27) (3R)-3-Hydroxypalmitoyl-[acyl-carrier protein] => trans-Hexadec-2-enoyl-[acp]. Reaction R04544.
(28) trans-Hexadec-2-enoyl-[acp] => Hexadecanoyl-[acp]. Hexadecanoyl-[acp] + NAD+ <=> trans-Hexadec-2-enoyl-[acp] + NADH + H+ (R04969, EC 1.3.1.9). Catalysed by enoyl-[acyl-carrier protein] reductase I: fabI. Alternatively: Hexadecanoyl-[acp] + NADP+ <=> trans-Hexadec-2-enoyl-[acp] + NADPH + H+ (R04970, EC 1.3.1.10). Catalysed by enoyl-[acyl-carrier protein] reductase I: fabI.

Further reactions
* Acetyl-CoA => Malonyl-CoA. ATP + Acetyl-CoA + HCO3- <=> ADP + Orthophosphate + Malonyl-CoA (R00742, EC 6.4.1.2). Catalysed by acetyl-CoA carboxylase, biotin carboxylase subunit: accC (WKK05_30195); acetyl-CoA carboxylase carboxyl transferase subunit beta: accD (WKK05_35735); acetyl-CoA carboxylase biotin carboxyl carrier protein: accB (WKK05_21495).
* Hexadecanoyl-[acp] => 3-Oxostearoyl-[acp]. Hexadecanoyl-[acp] + Malonyl-[acyl-carrier protein] <=> 3-Oxostearoyl-[acp] + Acyl-carrier protein + CO2 (R07762, EC 2.3.1.179). Catalysed by 3-oxoacyl-[acyl-carrier-protein] synthase II: fabF.
* 3-Oxostearoyl-[acp] => (3R)-3-Hydroxyoctadecanoyl-[acyl-carrier protein]. 3-Oxostearoyl-[acp] + NADPH + H+ <=> (3R)-3-Hydroxyoctadecanoyl-[acyl-carrier protein] + NADP+ (R07763, EC 1.1.1.100). Catalysed by 3-oxoacyl-[acyl-carrier protein] reductase: WKK05_30655.
* (2E)-Octadecenoyl-[acp] => Octadecanoyl-[acyl-carrier protein]. (2E)-Octadecenoyl-[acp] + NADH + H+ <=> Octadecanoyl-[acyl-carrier protein] + NAD+ (R07765, EC 1.3.1.9). Catalysed by enoyl-[acyl-carrier protein] reductase I: fabI.

Modules complete in this genome
* Fatty acid biosynthesis, elongation (M00083)
